blankName (kaist-sbml/BtaSBML2964): Fatty acid elongation (odd-chain)
Organism: Homo sapiens
12 reactions and 15 genes.

1. MAR02259, EC 2.3.1.199
   H+ + heptadecanoyl-CoA + malonyl-CoA → 3-oxononadecanoyl-CoA + CO2 + CoA  (cytosol)
   Genes: ELOVL5 or ELOVL1 or ELOVL4 or ELOVL3 or ELOVL7 or ELOVL6 or ELOVL2
   Evidence: PMID 10479480

2. MAR02260, EC 1.1.1.330
   3-oxononadecanoyl-CoA + H+ + NADPH → 3-hydroxynonadecanoyl-CoA + NADP+  (cytosol)
   Genes: HSD17B12
   Evidence: PMID 10479480

3. MAR02261, EC 4.2.1.134
   3-hydroxynonadecanoyl-CoA → (2E)-nonadecenoyl-CoA + H2O  (cytosol)
   Genes: HACD3 or HIGD2A or HACD1 or HACD4 or HACD2
   Evidence: PMID 10479480

4. MAR02262, EC 1.3.1.93
   (2E)-nonadecenoyl-CoA + H+ + NADPH → NADP+ + nonadecanoyl-CoA  (cytosol)
   Genes: TECR or TECRL
   Evidence: PMID 10479480

5. MAR02263, EC 2.3.1.199
   H+ + malonyl-CoA + nonadecanoyl-CoA → 3-oxoheneicosanoyl-CoA + CO2 + CoA  (cytosol)
   Genes: ELOVL5 or ELOVL1 or ELOVL4 or ELOVL3 or ELOVL7 or ELOVL6 or ELOVL2
   Evidence: PMID 10479480

6. MAR02264, EC 1.1.1.330
   3-oxoheneicosanoyl-CoA + H+ + NADPH → 3-hydroxyheneicosanoyl-CoA + NADP+  (cytosol)
   Genes: HSD17B12
   Evidence: PMID 10479480

7. MAR02265, EC 4.2.1.134
   3-hydroxyheneicosanoyl-CoA → (2E)-heneicosenoyl-CoA + H2O  (cytosol)
   Genes: HACD3 or HIGD2A or HACD1 or HACD4 or HACD2
   Evidence: PMID 10479480

8. MAR02266, EC 1.3.1.93
   (2E)-heneicosenoyl-CoA + H+ + NADPH → heneicosanoyl-CoA + NADP+  (cytosol)
   Genes: TECR or TECRL
   Evidence: PMID 10479480

9. MAR02267, EC 2.3.1.199
   H+ + heneicosanoyl-CoA + malonyl-CoA → 3-oxotricosanoyl-CoA + CO2 + CoA  (cytosol)
   Genes: ELOVL5 or ELOVL1 or ELOVL4 or ELOVL3 or ELOVL7 or ELOVL6 or ELOVL2
   Evidence: PMID 10479480

10. MAR02268, EC 1.1.1.330
   3-oxotricosanoyl-CoA + H+ + NADPH → 3-hydroxytricosanoyl-CoA + NADP+  (cytosol)
   Genes: HSD17B12
   Evidence: PMID 10479480

11. MAR02269, EC 4.2.1.134
   3-hydroxytricosanoyl-CoA → (2E)-tricosenoyl-CoA + H2O  (cytosol)
   Genes: HACD3 or HIGD2A or HACD1 or HACD4 or HACD2
   Evidence: PMID 10479480

12. MAR02270, EC 1.3.1.93
   (2E)-tricosenoyl-CoA + H+ + NADPH → NADP+ + tricosanoyl-CoA  (cytosol)
   Genes: TECR
   Evidence: PMID 10479480

Genes: ELOVL5, ELOVL1, ELOVL4, ELOVL3, ELOVL7, ELOVL6, ELOVL2, HSD17B12, HACD3, HIGD2A, HACD1, HACD4, HACD2, TECR, TECRL